gmx (ericamanga/SoybeanSeedModel): Reactions with no subsystem (part 1 of 16)
Organism: an organism or community that the file does not name
2691 reactions and 6127 genes.

1. +-BORNEOL-DEHYDROGENASE-RXN (_BORNEOL_DEHYDROGENASE_RXN_c)
   NAD + (+)-borneol => H+ + NADH + (+)-camphor  (cytosol)
   Genes: GLYMA.12G092600 or GLYMA.12G092900 or GLYMA.11G180800 or GLYMA.03G113200 or GLYMA.15G211300 or GLYMA.12G092800

2. +-NEOMENTHOL-DEHYDROGENASE-RXN (_NEOMENTHOL_DEHYDROGENASE_RXN_c)
   (+)-neomenthol + NADP+ => H+ + NADPH + (-)-menthone  (cytosol)
   Genes: GLYMA.18G236500 or GLYMA.04G202700 or GLYMA.02G138300 or GLYMA.07G074600 or GLYMA.09G262500 or GLYMA.07G073900 or GLYMA.05G199500 or GLYMA.07G073800 or GLYMA.06G162800 or GLYMA.09G262600 or GLYMA.03G014300 or GLYMA.07G074100 or GLYMA.09G262800 or GLYMA.19G070300 or GLYMA.18G229700 or GLYMA.18G229400 or GLYMA.03G014500 or GLYMA.07G206900 or GLYMA.08G007000 or GLYMA.03G014400 or GLYMA.07G074400

3. RXN-5163 (RXN_5163_c)
   NADP+ + (-)-menthone => H+ + NADPH + (+)-pulegone  (cytosol)
   Genes: GLYMA.08G235500 or GLYMA.20G101300 or GLYMA.07G211500

4. --MENTHOL-DEHYDROGENASE-RXN (__MENTHOL_DEHYDROGENASE_RXN_c)
   NADP+ + (-)-menthol => H+ + NADPH + (-)-menthone  (cytosol)
   Genes: GLYMA.07G074400 or GLYMA.07G073800 or GLYMA.03G014300 or GLYMA.09G262600 or GLYMA.18G229400 or GLYMA.07G073900 or GLYMA.09G262500 or GLYMA.18G229700 or GLYMA.03G014400 or GLYMA.07G206900 or GLYMA.07G074600 or GLYMA.02G138300 or GLYMA.07G074100 or GLYMA.19G070300 or GLYMA.03G014500 or GLYMA.09G262800 or GLYMA.18G236500

5. 1.1.1.210-RXN (1_1_1_210_RXN_c)
   NADP+ + 5-alpha;-androstan-3beta;,17beta;-diol => H+ + NADPH + 5-alpha;-dihydrotestosterone  (cytosol)
   Genes: GLYMA.03G066800 or GLYMA.09G229500 or GLYMA.12G006800 or GLYMA.03G066600 or GLYMA.01G102500 or GLYMA.01G102900 or GLYMA.03G070100 or GLYMA.01G102600 or GLYMA.18G187600 or GLYMA.07G137200 or GLYMA.03G066700 or GLYMA.18G187900

6. 1.1.1.248-RXN (1_1_1_248_RXN_c)
   NADP+ + salutaridinol => H+ + NADPH + salutaridine  (cytosol)
   Genes: GLYMA.13G006000

7. 1.1.1.268-RXN (1_1_1_268_RXN_c)
   NAD + 2-(R)-hydroxypropyl-CoM => H+ + NADH + 2-oxopropyl-CoM  (cytosol)
   Genes: GLYMA.12G092800

8. 1.1.1.51-RXN (1_1_1_51_RXN_NADP_c)
   NADP+ + testosterone => H+ + NADPH + androst-4-ene-3,17-dione  (cytosol)
   Genes: GLYMA.03G222600 or GLYMA.19G219800 or GLYMA.03G222700

9. 1.1.1.51-RXN (1_1_1_51_RXN_NAD_c)
   NAD + testosterone => H+ + NADH + androst-4-ene-3,17-dione  (cytosol)
   Genes: GLYMA.03G222600 or GLYMA.19G219800 or GLYMA.03G222700

10. 1.1.1.64-RXN (1_1_1_64_RXN_c)
   NADP+ + testosterone => H+ + NADPH + androst-4-ene-3,17-dione  (cytosol)

11. 1.1.3.37-RXN (1_1_3_37_RXN_c)
   oxygen + D-arabinono-1,4-lactone => hydrogen peroxide + dehydro-D-arabinono-1,4-lactone  (cytosol)
   Genes: GLYMA.19G259400 or GLYMA.16G020100 or GLYMA.17G195100 or GLYMA.16G020000 or GLYMA.07G050900 or GLYMA.19G259300 or GLYMA.16G019900 or GLYMA.03G260600

12. 1.14.13.117-RXN (1_14_13_117_RXN_c)
   2 H+ + 2 NADPH + 2 oxygen + L-Isoleucine => 2 NADP+ + CO2 + (E)-2-methylbutanal oxime + 3 H2O  (cytosol)
   Genes: GLYMA.20G065100 or GLYMA.18G052200 or GLYMA.13G051600 or GLYMA.11G197400 or GLYMA.11G197800 or GLYMA.20G065000 or GLYMA.11G197300

13. 1.14.13.118-RXN (1_14_13_118_RXN_c)
   2 H+ + 2 NADPH + 2 oxygen + L-Valine => 2 NADP+ + CO2 + 3 H2O + (E)-2-methylpropanal-oxime  (cytosol)
   Genes: GLYMA.20G065100 or GLYMA.18G052200 or GLYMA.13G051600 or GLYMA.11G197400 or GLYMA.11G197800 or GLYMA.20G065000 or GLYMA.11G197300

14. 2-methylpropanal-oxime cis-trans isomerase (RXN_5066_c)
   (E)-2-methylpropanal-oxime <=> (Z)-2-methylpropanal-oxime  (cytosol)
   Genes: GLYMA.20G065100 or GLYMA.18G052200 or GLYMA.13G051600 or GLYMA.11G197400 or GLYMA.11G197800 or GLYMA.20G065000 or GLYMA.11G197300

15. RXN-5081 (RXN_5081_c)
   (Z)-2-methylpropanal-oxime => H2O + 2-methylpropionitrile  (cytosol)

16. RXN-5082 (RXN_5082_c)
   H+ + NADPH + oxygen + 2-methylpropionitrile => NADP+ + H2O + acetone cyanohydrin  (cytosol)

17. LINAMARIN-SYNTHASE-RXN (LINAMARIN_SYNTHASE_RXN_c)
   UDP-alpha;-D-glucose + acetone cyanohydrin => H+ + UDP + linamarin  (cytosol)

18. methylsterol monooxygenase (1_14_13_72_RXN_NADP_c)
   H+ + NADPH + oxygen + 4,4-dimethyl-5alpha;-cholest-7-en-3beta;-ol => NADP+ + H2O + 4beta;-hydroxymethyl-4alpha;-methyl-5alpha;-cholest-7-en-3beta;-ol  (cytosol)
   Genes: GLYMA.02G030900 or GLYMA.01G035200 or GLYMA.01G035100 or GLYMA.09G269200 or GLYMA.05G053300 or GLYMA.05G069500 or GLYMA.17G135800

19. methylsterol monooxygenase (RXN_6271_NADP_c)
   H+ + NADPH + oxygen + 4beta;-hydroxymethyl-4alpha;-methyl-5alpha;-cholest-7-en-3beta;-ol => NADP+ + 2 H2O + 3beta;-hydroxy-4beta;-methyl-5alpha;-cholest-7-ene-4alpha;-carbaldehyde  (cytosol)
   Genes: GLYMA.02G030900 or GLYMA.01G035200 or GLYMA.01G035100 or GLYMA.09G269200 or GLYMA.05G053300 or GLYMA.05G069500 or GLYMA.17G135800

20. methylsterol monooxygenase (RXN_6269_NADP_c)
   NADPH + oxygen + 3beta;-hydroxy-4beta;-methyl-5alpha;-cholest-7-ene-4alpha;-carbaldehyde => NADP+ + 3beta-hydroxy-4beta-methyl-5alpha-cholest-7-ene-4alpha-carboxylate + H2O  (cytosol)
   Genes: GLYMA.02G030900 or GLYMA.01G035200 or GLYMA.01G035100 or GLYMA.09G269200 or GLYMA.05G053300 or GLYMA.05G069500 or GLYMA.17G135800

21. 1.1.1.170-RXN (1_1_1_170_RXN_NADP_c)
   NADP+ + 3beta-hydroxy-4beta-methyl-5alpha-cholest-7-ene-4alpha-carboxylate => NADPH + 4-ALPHA-METHYL-5-ALPHA-CHOLEST-7-EN-3-ON_c + CO2  (cytosol)
   Genes: GLYMA.07G107800 or GLYMA.06G058200 or GLYMA.03G002500 or GLYMA.07G143400 or GLYMA.12G159100 or GLYMA.14G223900 or GLYMA.17G262100

22. 1.1.1.170-RXN (1_1_1_170_RXN_NAD_c)
   NAD + 3beta-hydroxy-4beta-methyl-5alpha-cholest-7-ene-4alpha-carboxylate => NADH + 4-ALPHA-METHYL-5-ALPHA-CHOLEST-7-EN-3-ON_c + CO2  (cytosol)
   Genes: GLYMA.07G107800 or GLYMA.06G058200 or GLYMA.03G002500 or GLYMA.07G143400 or GLYMA.12G159100 or GLYMA.14G223900 or GLYMA.17G262100

23. methylsterol monooxygenase (RXN_6269_NAD_c)
   NADH + oxygen + 3beta;-hydroxy-4beta;-methyl-5alpha;-cholest-7-ene-4alpha;-carbaldehyde => NAD + 3beta-hydroxy-4beta-methyl-5alpha-cholest-7-ene-4alpha-carboxylate + H2O  (cytosol)
   Genes: GLYMA.02G030900 or GLYMA.01G035200 or GLYMA.01G035100 or GLYMA.09G269200 or GLYMA.05G053300 or GLYMA.05G069500 or GLYMA.17G135800

24. methylsterol monooxygenase (RXN_6271_NAD_c)
   H+ + NADH + oxygen + 4beta;-hydroxymethyl-4alpha;-methyl-5alpha;-cholest-7-en-3beta;-ol => NAD + 2 H2O + 3beta;-hydroxy-4beta;-methyl-5alpha;-cholest-7-ene-4alpha;-carbaldehyde  (cytosol)
   Genes: GLYMA.02G030900 or GLYMA.01G035200 or GLYMA.01G035100 or GLYMA.09G269200 or GLYMA.05G053300 or GLYMA.05G069500 or GLYMA.17G135800

25. methylsterol monooxygenase (1_14_13_72_RXN_NAD_c)
   H+ + NADH + oxygen + 4,4-dimethyl-5alpha;-cholest-7-en-3beta;-ol => NAD + H2O + 4beta;-hydroxymethyl-4alpha;-methyl-5alpha;-cholest-7-en-3beta;-ol  (cytosol)
   Genes: GLYMA.02G030900 or GLYMA.01G035200 or GLYMA.01G035100 or GLYMA.09G269200 or GLYMA.05G053300 or GLYMA.05G069500 or GLYMA.17G135800

26. 1.14.13.73-RXN (1_14_13_73_RXN_c)
   H+ + NADPH + oxygen + tabersonine => NADP+ + H2O + 16-hydroxytabersonine  (cytosol)
   Genes: GLYMA.14G015000 or GLYMA.05G152600

27. 1.14.13.77-RXN (1_14_13_77_RXN_c)
   H+ + NADPH + oxygen + taxa-4(20),11-dien-5alpha;-ol => NADP+ + H2O + taxa-4(20),11-dien-5alpha;,13alpha;-diol  (cytosol)
   Genes: GLYMA.14G027600 or GLYMA.09G144300

28. 1.14.13.8-RXN (1_14_13_8_RXN_c)
   H+ + NADPH + oxygen + N,N-dimethylaniline => NADP+ + H2O + N,N-dimethylaniline-N-oxide  (cytosol)
   Genes: GLYMA.09G093800 or GLYMA.17G046600 or GLYMA.13G113100 or GLYMA.15G181900 or GLYMA.15G201100 or GLYMA.15G200600 or GLYMA.09G094000 or GLYMA.05G023600 or GLYMA.06G198100 or GLYMA.15G200700

29. 1.14.21.6-RXN (1_14_21_6_RXN_NADP_c)
   H+ + NADPH + oxygen + lathosterol => NADP+ + 2 H2O + 7-dehydrocholesterol  (cytosol)
   Genes: GLYMA.19G050500 or GLYMA.13G044800

30. 1.14.21.6-RXN (1_14_21_6_RXN_NAD_c)
   H+ + NADH + oxygen + lathosterol => NAD + 2 H2O + 7-dehydrocholesterol  (cytosol)
   Genes: GLYMA.19G050500 or GLYMA.13G044800

31. 1.2.1.2-RXN (1_2_1_2_RXN_m)
   NAD+ + Formate => NADH + CO2  (mitochondrion)
   Genes: GLYMA.13G168700 or GLYMA.19G009000 or GLYMA.19G009100

32. 1.2.1.2-RXN (1_2_1_2_RXN_p)
   Formate + NAD+ => NADH + CARBON-DIOXIDE_p  (plastid)
   Genes: GLYMA.13G168700 or GLYMA.19G009000 or GLYMA.19G009100

33. AIRCARBOXY-RXN (AIRCARBOXY_RXN_p)
   CARBON-DIOXIDE_p + 5-amino-1-(5-phospho-beta;-D-ribosyl)imidazole => 2 H+ + 5-amino-1-(5-phospho-D-ribosyl)imidazole-4-carboxylate  (plastid)
   Genes: GLYMA.10G163700 or GLYMA.20G226300

34. SAICARSYN-RXN (SAICARSYN_RXN_p)
   ATP + L-ASPARTATE_p + 5-amino-1-(5-phospho-D-ribosyl)imidazole-4-carboxylate => H+ + phosphate + ADP + 5'-phosphoribosyl-4-(N-succinocarboxamide)-5-aminoimidazole  (plastid)
   Genes: GLYMA.14G178900 or GLYMA.02G211300

35. AICARSYN-RXN (AICARSYN_RXN_p)
   5'-phosphoribosyl-4-(N-succinocarboxamide)-5-aminoimidazole => Fumarate + 5-amino-1-(5-phospho-D-ribosyl)imidazole-4-carboxamide  (plastid)
   Genes: GLYMA.10G247800 or GLYMA.14G062500 or GLYMA.02G254000

36. AICARTRANSFORM-RXN (AICARTRANSFORM_RXN_p)
   10-FORMYL-THF_p + 5-amino-1-(5-phospho-D-ribosyl)imidazole-4-carboxamide => Tetrahydrofolate + 5-formamido-1-(5-phospho-D-ribosyl)-imidazole-4-carboxamide  (plastid)
   Genes: GLYMA.04G133100 or GLYMA.11G158400

37. IMPCYCLOHYDROLASE-RXN (IMPCYCLOHYDROLASE_RXN_p)
   5-formamido-1-(5-phospho-D-ribosyl)-imidazole-4-carboxamide => H2O + IMP  (plastid)
   Genes: GLYMA.04G133100 or GLYMA.11G158400

38. ADENYLOSUCCINATE-SYNTHASE-RXN (ADENYLOSUCCINATE_SYNTHASE_RXN_p)
   IMP + GTP + L-ASPARTATE_p => 2 H+ + phosphate + GDP + adenylo-succinate  (plastid)
   Genes: GLYMA.03G139200 or GLYMA.19G142400 or GLYMA.18G123900

39. AMPSYN-RXN (AMPSYN_RXN_p)
   adenylo-succinate => AMP + Fumarate  (plastid)
   Genes: GLYMA.10G247800 or GLYMA.14G062500 or GLYMA.02G254000

40. GLYOHMETRANS_RXN_p
   Tetrahydrofolate + L-Serine <=> H2O + Glycine + METHYLENE-THF_p  (plastid)
   Genes: GLYMA.03G112900 or GLYMA.13G084900 or GLYMA.13G077700 or GLYMA.16G108100 or GLYMA.06G107800 or GLYMA.15G090000 or GLYMA.09G202000 or GLYMA.08G274400 or GLYMA.12G170300 or GLYMA.08G108900 or GLYMA.05G152100 or GLYMA.12G159200 or GLYMA.02G217100 or GLYMA.13G222300 or GLYMA.04G254300 or GLYMA.18G150000 or GLYMA.08G187800 or GLYMA.15G089900 or GLYMA.14G184500

41. GLUTATHIONE-SYN-RXN (GLUTATHIONE_SYN_RXN_p)
   ATP + Glycine + L-GAMMA-GLUTAMYLCYSTEINE_p => H+ + phosphate + glutathione + ADP  (plastid)
   Genes: GLYMA.19G237900 or GLYMA.19G237800 or GLYMA.19G237700 or GLYMA.03G240600

42. 5prime;-adenylylsulfate reductase (also used for EC 1.8.99.2) (1_8_4_9_RXN_p)
   adenosine 5'-phosphosulfate + 2 glutathione => 2 H+ + sulfite + AMP + glutathione disulfide  (plastid)

43. GLUTATHIONE-REDUCT-NADPH-RXN (GLUTATHIONE_REDUCT_NADPH_RXN_p)
   NADPH + H+ + glutathione disulfide => NADP + 2 glutathione  (plastid)
   Genes: GLYMA.07G250600 or GLYMA.05G163500 or GLYMA.16G155700 or GLYMA.10G032100 or GLYMA.02G142000 or GLYMA.02G074200 or GLYMA.02G141800

44. 1.8.5.1-RXN (1_8_5_1_RXN_p)
   2 glutathione + L-dehydro-ascorbate => H+ + glutathione disulfide + L-ascorbate  (plastid)
   Genes: GLYMA.18G040100 or GLYMA.11G216400 or GLYMA.20G240300 or GLYMA.14G096700 or GLYMA.09G280900 or GLYMA.06G052600 or GLYMA.15G010700 or GLYMA.04G051900 or GLYMA.02G263800 or GLYMA.08G209900 or GLYMA.17G227700 or GLYMA.14G057300 or GLYMA.13G363100 or GLYMA.07G032600 or GLYMA.03G056300 or GLYMA.10G291100

45. Ascorbic acid peroxidase (L_ASCORBATE_PEROXIDASE_RXN_p)
   H+ + L-ascorbate + hydrogen peroxide => L-dehydro-ascorbate + 2 H2O  (plastid)
   Genes: GLYMA.U021900 or GLYMA.12G073100

46. L-ascorbate peroxidase (RXN_3521_p)
   2 H+ + 2 L-ascorbate + hydrogen peroxide => 2 H2O + 2 monodehydroascorbate radical  (plastid)
   Genes: GLYMA.02G209000 or GLYMA.19G103900 or GLYMA.15G180400 or GLYMA.01G162400 or GLYMA.14G177200 or GLYMA.12G073100 or GLYMA.12G032300 or GLYMA.10G072600 or GLYMA.04G248300 or GLYMA.01G164600 or GLYMA.11G107200 or GLYMA.01G164700 or GLYMA.06G114400 or GLYMA.11G078400 or GLYMA.19G051400 or GLYMA.U021900 or GLYMA.11G080900 or GLYMA.06G068200

47. monodehydroascorbate reductase (NADPH) (RXN_3522_p)
   NADPH + 2 monodehydroascorbate radical => H+ + NADP + 2 L-ascorbate  (plastid)
   Genes: GLYMA.10G067500 or GLYMA.11G209100

48. violaxanthin de-epoxidase (RXN_7984_p)
   H+ + L-ascorbate + violaxanthin => L-dehydro-ascorbate + H2O + antheraxanthin  (plastid)
   Genes: GLYMA.05G184900 or GLYMA.08G142900 or GLYMA.03G253500 or GLYMA.19G251000

49. RXN_7979_p
   NADPH + H+ + oxygen + antheraxanthin => NADP + H2O + violaxanthin  (plastid)
   Genes: GLYMA.04G180600 or GLYMA.20G058100 or GLYMA.02G289400 or GLYMA.09G098900 or GLYMA.14G153300 or GLYMA.17G075800 or GLYMA.01G186200 or GLYMA.17G174500 or GLYMA.09G000600 or GLYMA.14G025600 or GLYMA.15G205900 or GLYMA.13G155200 or GLYMA.11G055700

50. violaxanthin de-epoxidase (RXN_7985_p)
   H+ + L-ascorbate + antheraxanthin => L-dehydro-ascorbate + H2O + zeaxanthin  (plastid)
   Genes: GLYMA.05G184900 or GLYMA.08G142900 or GLYMA.03G253500 or GLYMA.19G251000

51. RXN_7978_p
   NADPH + H+ + oxygen + zeaxanthin => NADP + H2O + antheraxanthin  (plastid)
   Genes: GLYMA.04G180600 or GLYMA.20G058100 or GLYMA.02G289400 or GLYMA.09G098900 or GLYMA.14G153300 or GLYMA.17G075800 or GLYMA.01G186200 or GLYMA.17G174500 or GLYMA.09G000600 or GLYMA.14G025600 or GLYMA.15G205900 or GLYMA.13G155200 or GLYMA.11G055700

52. L-ascorbate peroxidase (RXN_3523_p)
   2 monodehydroascorbate radical => H+ + L-dehydro-ascorbate + L-ascorbate  (plastid)

53. RXN-15348 (RXN_15348_p)
   glutathione disulfide + hydrogen sulfide => glutathione + S-sulfanylglutathione  (plastid)

54. SULFITE-REDUCTASE-FERREDOXIN-RXN (SULFITE_REDUCTASE_FERREDOXIN_RXN_p)
   6 a reduced ferredoxin + 8 H+ + sulfite => 6 an oxidized ferredoxin + 3 H2O + hydrogen sulfide  (plastid)
   Genes: GLYMA.12G019400 or GLYMA.11G093200

55. ACSERLY-RXN (ACSERLY_RXN_p)
   O-acetyl-L-serine + hydrogen sulfide => H+ + Acetate + L-Cysteine  (plastid)
   Genes: GLYMA.19G242300 or GLYMA.03G244800 or GLYMA.20G229000 or GLYMA.08G164600 or GLYMA.10G247900 or GLYMA.01G237900 or GLYMA.11G005800 or GLYMA.07G206800 or GLYMA.20G148100 or GLYMA.03G006700 or GLYMA.15G262500 or GLYMA.20G228900 or GLYMA.02G138400 or GLYMA.10G159700 or GLYMA.19G119200 or GLYMA.10G159800 or GLYMA.18G234600 or GLYMA.09G258000 or GLYMA.01G051100

56. ACETATE--COA-LIGASE-RXN (ACETATE__COA_LIGASE_RXN_p)
   coenzyme A + ATP + Acetate => AMP + acetyl-CoA + diphosphate  (plastid)
   Genes: GLYMA.15G135700 or GLYMA.09G029900 or GLYMA.07G242200 or GLYMA.17G031800 or GLYMA.07G242100 or GLYMA.08G115400 or GLYMA.06G208400 or GLYMA.05G155800 or GLYMA.15G207200 or GLYMA.19G107300 or GLYMA.16G044600 or GLYMA.05G157600 or GLYMA.08G113600 or GLYMA.04G144600

57. 2-ISOPROPYLMALATESYN-RXN (2_ISOPROPYLMALATESYN_RXN_p)
   3-methyl-2-oxobutanoate + acetyl-CoA + H2O => H+ + coenzyme A + (2S)-2-isopropylmalate  (plastid)
   Genes: GLYMA.13G025200 or GLYMA.20G245300 or GLYMA.19G120600 or GLYMA.03G005700 or GLYMA.19G120400 or GLYMA.13G024700 or GLYMA.17G159700 or GLYMA.10G295400

58. 3-isopropylmalate dehydratase (3_ISOPROPYLMALISOM_RXN_p)
   (2S)-2-isopropylmalate => H2O + 2-isopropylmaleate  (plastid)
   Genes: GLYMA.07G032200 or GLYMA.08G210500 or GLYMA.12G176600 or GLYMA.14G217300 or GLYMA.17G256100 or GLYMA.20G199600 or GLYMA.16G057900

59. 3-isopropylmalate dehydratase (RXN_8991_p)
   H2O + 2-isopropylmaleate => (2R,3S)-3-isopropylmalate  (plastid)
   Genes: GLYMA.07G032200 or GLYMA.08G210500 or GLYMA.12G176600 or GLYMA.14G217300 or GLYMA.17G256100 or GLYMA.20G199600 or GLYMA.16G057900

60. 3-isopropylmalate dehydrogenase (3_ISOPROPYLMALDEHYDROG_RXN_p)
   NAD+ + (2R,3S)-3-isopropylmalate => H+ + NADH + (2S)-2-isopropyl-3-oxosuccinate  (plastid)
   Genes: GLYMA.15G005400 or GLYMA.13G367900 or GLYMA.11G079000

61. RXN-7800 (RXN_7800_p)
   H+ + (2S)-2-isopropyl-3-oxosuccinate => CARBON-DIOXIDE_p + 4-methyl-2-oxopentanoate  (plastid)

62. BRANCHED-CHAINAMINOTRANSFERLEU-RXN (BRANCHED_CHAINAMINOTRANSFERLEU_RXN_p)
   2-oxoglutarate + L-Leucine <=> L-glutamate + 4-methyl-2-oxopentanoate  (plastid)
   Genes: GLYMA.01G196300 or GLYMA.08G063300 or GLYMA.07G186100 or GLYMA.08G063200 or GLYMA.11G045300 or GLYMA.08G063000 or GLYMA.04G049200 or GLYMA.07G186000 or GLYMA.06G050100 or GLYMA.01G027400 or GLYMA.02G037600 or GLYMA.07G168700 or GLYMA.10G156700 or GLYMA.03G240100

63. ACETYLORNTRANSAM-RXN (ACETYLORNTRANSAM_RXN_p)
   L-glutamate + N-acetyl-L-glutamate 5-semialdehyde => 2-oxoglutarate + N-acetyl-L-ornithine  (plastid)
   Genes: GLYMA.07G118300 or GLYMA.10G255400

64. ASPAMINOTRANS-RXN (ASPAMINOTRANS_RXN_p)
   2-oxoglutarate + L-ASPARTATE_p <=> L-glutamate + Oxaloacetate  (plastid)
   Genes: GLYMA.08G138800 or GLYMA.11G238300 or GLYMA.11G238200 or GLYMA.05G181000 or GLYMA.18G019100 or GLYMA.18G177700 or GLYMA.06G082400 or GLYMA.03G037700 or GLYMA.17G216000 or GLYMA.04G080700 or GLYMA.14G111800 or GLYMA.01G131100 or GLYMA.06G275700 or GLYMA.16G203600 or GLYMA.09G152700 or GLYMA.12G129700

65. Isoleucine transaminase (BRANCHED_CHAINAMINOTRANSFERILEU_RXN_p)
   2-oxoglutarate + L-Isoleucine <=> L-glutamate + (S)-3-methyl-2-oxopentanoate  (plastid)
   Genes: GLYMA.10G156700 or GLYMA.03G240100

66. Valine transaminase (BRANCHED_CHAINAMINOTRANSFERVAL_RXN_p)
   2-oxoglutarate + L-Valine <=> 3-methyl-2-oxobutanoate + L-glutamate  (plastid)
   Genes: GLYMA.10G156700 or GLYMA.03G240100

67. GLURS_RXN_p
   H+ + ATP + L-glutamate + tRNAGlu => AMP + diphosphate + L-glutamyl-tRNAGlu  (plastid)
   Genes: GLYMA.10G125700 or GLYMA.14G153800 or GLYMA.10G141500 or GLYMA.07G124000 or GLYMA.03G097900 or GLYMA.20G090100

68. GLUTRNAREDUCT_RXN_p
   NADPH + L-glutamyl-tRNAGlu => NADP + tRNAGlu + glutamate-1-semialdehyde  (plastid)
   Genes: GLYMA.07G184700 or GLYMA.14G185700 or GLYMA.08G064700 or GLYMA.04G089800 or GLYMA.06G091600 or GLYMA.02G218300

69. GSAAMINOTRANS-RXN (GSAAMINOTRANS_RXN_p)
   glutamate-1-semialdehyde => 5-aminolevulinate  (plastid)
   Genes: GLYMA.06G002900 or GLYMA.04G002900 or GLYMA.14G221900

70. PORPHOBILSYNTH-RXN (PORPHOBILSYNTH_RXN_p)
   2 5-aminolevulinate => H+ + 2 H2O + porphobilinogen  (plastid)
   Genes: GLYMA.04G247700 or GLYMA.06G115000

71. OHMETHYLBILANESYN-RXN (OHMETHYLBILANESYN_RXN_p)
   H2O + 4 porphobilinogen => 4 ammonium + hydroxymethylbilane  (plastid)
   Genes: GLYMA.11G094700 or GLYMA.11G015400 or GLYMA.01G227400 or GLYMA.12G021100

72. UROGENIIISYN-RXN (UROGENIIISYN_RXN_p)
   hydroxymethylbilane => H2O + uroporphyrinogen-III  (plastid)
   Genes: GLYMA.06G037300 or GLYMA.04G037000

73. UROGENDECARBOX-RXN (UROGENDECARBOX_RXN_p)
   4 H+ + uroporphyrinogen-III => 4 CARBON-DIOXIDE_p + CoproporphyrinogenIII  (plastid)
   Genes: GLYMA.13G269900 or GLYMA.11G235400 or GLYMA.18G021500 or GLYMA.12G229700

74. QUINOPRIBOTRANS-RXN (QUINOPRIBOTRANS_RXN_p)
   CARBON-DIOXIDE_p + diphosphate + Nicotinate ribonucleotide => 2 H+ + 5-phospho-alpha;-D-ribose 1-diphosphate + quinolinate  (plastid)
   Genes: GLYMA.07G165500 or GLYMA.09G118600 or GLYMA.02G238100

75. ATPPHOSPHORIBOSYLTRANS-RXN (ATPPHOSPHORIBOSYLTRANS_RXN_p)
   H+ + ATP + 5-phospho-alpha;-D-ribose 1-diphosphate => diphosphate + 1-(5-phospho-beta;-D-ribosyl)-ATP  (plastid)
   Genes: GLYMA.03G176400 or GLYMA.14G136800 or GLYMA.19G177100

76. HISTPRATPHYD-RXN (HISTPRATPHYD_RXN_p)
   H2O + 1-(5-phospho-beta;-D-ribosyl)-ATP => 2 H+ + diphosphate + 1-(5-phospho-beta;-D-ribosyl)-AMP  (plastid)
   Genes: GLYMA.11G241900 or GLYMA.16G046900

77. HISTCYCLOHYD-RXN (HISTCYCLOHYD_RXN_p)
   H2O + 1-(5-phospho-beta;-D-ribosyl)-AMP => 1-(5-phospho-beta;-D-ribosyl)-5-[(5-phosphoribosylamino)methylideneamino]imidazole-4-carboxamide  (plastid)
   Genes: GLYMA.11G241900 or GLYMA.16G046900

78. PRIBFAICARPISOM-RXN (PRIBFAICARPISOM_RXN_p)
   1-(5-phospho-beta;-D-ribosyl)-5-[(5-phosphoribosylamino)methylideneamino]imidazole-4-carboxamide <=> phosphoribulosylformimino-AICAR-P  (plastid)
   Genes: GLYMA.10G072300 or GLYMA.02G054800 or GLYMA.13G153700

79. GLUTAMIDOTRANS-RXN (GLUTAMIDOTRANS_RXN_p)
   L-glutamine + phosphoribulosylformimino-AICAR-P => H+ + L-glutamate + 5-amino-1-(5-phospho-D-ribosyl)imidazole-4-carboxamide + D-erythro-imidazole-glycerol-phosphate  (plastid)
   Genes: GLYMA.08G317500 or GLYMA.18G093200 or GLYMA.08G319400 or GLYMA.18G108400 or GLYMA.18G108300 or GLYMA.08G323300

80. IMIDPHOSDEHYD-RXN (IMIDPHOSDEHYD_RXN_p)
   D-erythro-imidazole-glycerol-phosphate => H2O + imidazole acetol-phosphate  (plastid)
   Genes: GLYMA.20G145900 or GLYMA.02G118700 or GLYMA.10G248300

81. HISTAMINOTRANS-RXN (HISTAMINOTRANS_RXN_p)
   L-glutamate + imidazole acetol-phosphate => 2-oxoglutarate + L-histidinol-phosphate  (plastid)
   Genes: GLYMA.16G155800

82. GLUTAMATE-SYNTHASE-FERREDOXIN-RXN (GLUTAMATE_SYNTHASE_FERREDOXIN_RXN_p)
   2 a reduced ferredoxin + 2 H+ + 2-oxoglutarate + L-glutamine => 2 an oxidized ferredoxin + 2 L-glutamate  (plastid)
   Genes: GLYMA.03G128300 or GLYMA.19G130800

83. GLUTAMATE-N-ACETYLTRANSFERASE-RXN (GLUTAMATE_N_ACETYLTRANSFERASE_RXN_p)
   N-acetyl-L-ornithine + L-glutamate => N-acetyl-L-glutamate + L-ornithine  (plastid)
   Genes: GLYMA.10G044300 or GLYMA.13G131900 or GLYMA.18G131800

84. ACETYLGLUTKIN-RXN (ACETYLGLUTKIN_RXN_p)
   ATP + N-acetyl-L-glutamate => ADP + N-acetylglutamyl-phosphate  (plastid)
   Genes: GLYMA.06G074900 or GLYMA.04G073800

85. N-ACETYLGLUTPREDUCT-RXN (N_ACETYLGLUTPREDUCT_RXN_p)
   NADPH + H+ + N-acetylglutamyl-phosphate => NADP + phosphate + N-acetyl-L-glutamate 5-semialdehyde  (plastid)
   Genes: GLYMA.08G079000 or GLYMA.09G127500 or GLYMA.20G009400 or GLYMA.07G179700

86. ORNCARBAMTRANSFER-RXN (ORNCARBAMTRANSFER_RXN_p)
   L-ornithine + carbamoyl-phosphate <=> H+ + phosphate + L-citrulline  (plastid)
   Genes: GLYMA.06G030600 or GLYMA.04G030500 or GLYMA.08G206400

87. GLUTAMINESYN-RXN (GLUTAMINESYN_RXN_p)
   ATP + L-glutamate + ammonium => H+ + phosphate + ADP + L-glutamine  (plastid)
   Genes: GLYMA.12G109200 or GLYMA.10G060200 or GLYMA.15G102000 or GLYMA.09G173200 or GLYMA.13G210800 or GLYMA.07G104500 or GLYMA.02G244000 or GLYMA.02G127500 or GLYMA.15G186600 or GLYMA.18G041100 or GLYMA.14G213300 or GLYMA.14G213200 or GLYMA.11G215500 or GLYMA.02G243900

88. ANTHRANSYN-RXN (ANTHRANSYN_RXN_p)
   L-glutamine + chorismate => H+ + Pyruvate + L-glutamate + anthranilate  (plastid)
   Genes: GLYMA.16G058800 or GLYMA.20G012200 or GLYMA.07G175000 or GLYMA.20G103200 or GLYMA.10G286100 or GLYMA.18G028900 or GLYMA.18G028800

89. PRTRANS-RXN (PRTRANS_RXN_p)
   diphosphate + N-(5-phosphoribosyl)-anthranilate <=> anthranilate + 5-phospho-alpha;-D-ribose 1-diphosphate  (plastid)
   Genes: GLYMA.08G283100 or GLYMA.04G184900

90. OROPRIBTRANS-RXN (OROPRIBTRANS_RXN_p)
   diphosphate + orotidine 5'-phosphate <=> 5-phospho-alpha;-D-ribose 1-diphosphate + Orotate  (plastid)
   Genes: GLYMA.20G016900 or GLYMA.17G012700 or GLYMA.13G198700 or GLYMA.15G237000 or GLYMA.11G154200 or GLYMA.20G015500

91. PRPPAMIDOTRANS-RXN (PRPPAMIDOTRANS_RXN_p)
   diphosphate + L-glutamate + 5-phospho-beta;-D-ribosylamine <=> H2O + L-glutamine + 5-phospho-alpha;-D-ribose 1-diphosphate  (plastid)
   Genes: GLYMA.09G222700 or GLYMA.04G007300 or GLYMA.12G036200 or GLYMA.09G222600 or GLYMA.12G036100

92. CARBPSYN-RXN (CARBPSYN_RXN_p)
   H2O + 2 ATP + hydrogen carbonate + L-glutamine => 2 H+ + phosphate + 2 ADP + L-glutamate + carbamoyl-phosphate  (plastid)
   Genes: GLYMA.13G328600 or GLYMA.15G045100 or GLYMA.16G089200 or GLYMA.20G057200 or GLYMA.04G171000 or GLYMA.05G188500 or GLYMA.06G150000 or GLYMA.04G216000 or GLYMA.20G148800

93. ASPCARBTRANS-RXN (ASPCARBTRANS_RXN_p)
   L-ASPARTATE_p + carbamoyl-phosphate => H+ + phosphate + N-carbamoyl-L-aspartate  (plastid)
   Genes: GLYMA.14G021000 or GLYMA.02G293500 or GLYMA.09G110200 or GLYMA.08G086000 or GLYMA.05G131400

94. DIHYDROOROT-RXN (DIHYDROOROT_RXN_p)
   H+ + N-carbamoyl-L-aspartate => H2O + DI-H-OROTATE_p  (plastid)
   Genes: GLYMA.06G291600 or GLYMA.16G076200 or GLYMA.12G114500

95. CARBAMATE-KINASE-RXN (CARBAMATE_KINASE_RXN_p)
   2 H+ + ADP + carbamoyl-phosphate => CARBON-DIOXIDE_p + ATP + ammonium  (plastid)

96. RIBULOSE-BISPHOSPHATE-CARBOXYLASE-RXN (RIBULOSE_BISPHOSPHATE_CARBOXYLASE_RXN_p)
   CARBON-DIOXIDE_p + H2O + D-ribulose-1,5-bisphosphate => 2 H+ + 2 3-phospho-D-glycerate  (plastid)
   Genes: GLYMA.13G046200 or GLYMA.19G047000 or GLYMA.18G296900 or GLYMA.19G046800 or GLYMA.14G089500 or GLYMA.19G046600 or GLYMA.08G365300 or GLYMA.18G182200 or GLYMA.12G061600 or GLYMA.13G097100 or GLYMA.19G046900 or GLYMA.18G182300

97. 3PGAREARR-RXN (3PGAREARR_RXN_p)
   2-phospho-D-glycerate <=> 3-phospho-D-glycerate  (plastid)
   Genes: GLYMA.09G270500 or GLYMA.18G219100 or GLYMA.18G279400

98. PGLYCDEHYDROG-RXN (PGLYCDEHYDROG_RXN_p)
   NAD+ + 3-phospho-D-glycerate <=> H+ + NADH + 3-phospho-hydroxypyruvate  (plastid)
   Genes: GLYMA.10G261400 or GLYMA.07G003400 or GLYMA.20G129400 or GLYMA.08G223300 or GLYMA.13G372200

99. PSERTRANSAM-RXN (PSERTRANSAM_RXN_p)
   L-glutamate + 3-phospho-hydroxypyruvate => 2-oxoglutarate + 3-phospho-L-serine  (plastid)
   Genes: GLYMA.19G232600 or GLYMA.02G041900 or GLYMA.01G159800 or GLYMA.11G084400

100. GLUTAMATE-SYNTHASE-NADH-RXN (GLUTAMATE_SYNTHASE_NADH_RXN_p)
   H+ + NADH + 2-oxoglutarate + L-glutamine => NAD+ + 2 L-glutamate  (plastid)
   Genes: GLYMA.08G269200 or GLYMA.18G066600 or GLYMA.04G236900 or GLYMA.14G162300 or GLYMA.06G127400 or GLYMA.19G065600

101. GLUTCYSLIG-RXN (GLUTCYSLIG_RXN_p)
   ATP + L-glutamate + L-Cysteine => H+ + phosphate + ADP + L-GAMMA-GLUTAMYLCYSTEINE_p  (plastid)
   Genes: GLYMA.08G014300 or GLYMA.01G219900 or GLYMA.05G207600 or GLYMA.11G023600

102. GLUTKIN-RXN (GLUTKIN_RXN_p)
   ATP + L-glutamate => ADP + gamma;-L-glutamyl 5-phosphate  (plastid)
   Genes: GLYMA.14G110800 or GLYMA.14G065600 or GLYMA.01G099800 or GLYMA.07G137300 or GLYMA.18G034300 or GLYMA.18G188000 or GLYMA.03G069400 or GLYMA.02G251100

103. GLUTSEMIALDEHYDROG-RXN (GLUTSEMIALDEHYDROG_RXN_p)
   NADPH + H+ + gamma;-L-glutamyl 5-phosphate => NADP + phosphate + L-glutamate-5-semialdehyde  (plastid)
   Genes: GLYMA.14G110800 or GLYMA.14G065600 or GLYMA.01G099800 or GLYMA.07G137300 or GLYMA.18G034300 or GLYMA.18G188000 or GLYMA.03G069400 or GLYMA.02G251100

104. SPONTPRO-RXN (SPONTPRO_RXN_p)
   H+ + H2O + (S)-1-pyrroline-5-carboxylate <=> L-glutamate-5-semialdehyde  (plastid)

105. N-ACETYLTRANSFER-RXN (N_ACETYLTRANSFER_RXN_p)
   acetyl-CoA + L-glutamate => H+ + coenzyme A + N-acetyl-L-glutamate  (plastid)
   Genes: GLYMA.01G194700 or GLYMA.10G044300 or GLYMA.05G106300 or GLYMA.05G106200 or GLYMA.17G160300 or GLYMA.11G047200 or GLYMA.13G131900 or GLYMA.18G131800

106. PREPHENATE-TRANSAMINE-RXN (PREPHENATE_TRANSAMINE_RXN_p)
   2-oxoglutarate + L-arogenate <=> L-glutamate + prephenate  (plastid)
   Genes: GLYMA.08G138800 or GLYMA.11G238300 or GLYMA.11G238200 or GLYMA.05G181000 or GLYMA.18G019100 or GLYMA.18G177700

107. PROLINE-MULTI (PROLINE_MULTI_p)
   NADPH + H+ + ATP + L-glutamate => NADP + phosphate + ADP + L-glutamate-5-semialdehyde  (plastid)

108. RXN-7737 (RXN_7737_p)
   2-oxoglutarate + L,L-diaminopimelate <=> H+ + H2O + L-glutamate + (S)-2,3,4,5-tetrahydrodipicolinate  (plastid)
   Genes: GLYMA.08G180600 or GLYMA.07G185700 or GLYMA.08G063500 or GLYMA.15G051800 or GLYMA.14G167600 or GLYMA.14G167700

109. 2,3,4,5-tetrahydrodipicolinate:NAD(P)+ oxidoreductase (DIHYDROPICRED_RXN_NAD_p)
   NAD+ + (S)-2,3,4,5-tetrahydrodipicolinate => H+ + NADH + 2-3-DIHYDRODIPICOLINATE_p  (plastid)
   Genes: GLYMA.07G060300 or GLYMA.16G028900

110. DIHYDROPICRED_RXN_(NADP)_p
   NADPH + H+ + 2-3-DIHYDRODIPICOLINATE_p => NADP + (S)-2,3,4,5-tetrahydrodipicolinate  (plastid)
   Genes: GLYMA.07G060300 or GLYMA.16G028900

111. Tyrosine transaminase (TYRAMINOTRANS_RXN_p)
   2-oxoglutarate + L-Tyrosine <=> L-glutamate + 4-hydroxyphenylpyruvate  (plastid)
   Genes: GLYMA.09G152700 or GLYMA.01G027400 or GLYMA.02G037600 or GLYMA.16G203600

112. CHORISMATEMUT-RXN (CHORISMATEMUT_RXN_p)
   chorismate <=> prephenate  (plastid)
   Genes: GLYMA.02G113000 or GLYMA.13G059400 or GLYMA.01G054500 or GLYMA.17G222700 or GLYMA.08G241000 or GLYMA.19G027100 or GLYMA.02G113100 or GLYMA.04G061100 or GLYMA.06G061700 or GLYMA.14G102700

113. RXN0-5114 (RXN0_5114_p)
   H2O + 3-phospho-L-serine => phosphate + L-Serine  (plastid)
   Genes: GLYMA.06G203300 or GLYMA.04G162700

114. CYSTATHIONINE-BETA-SYNTHASE-RXN (CYSTATHIONINE_BETA_SYNTHASE_RXN_p)
   HOMO-CYS_p + L-Serine => H2O + L-cystathionine  (plastid)
   Genes: GLYMA.14G014000

115. CYSTATHIONINE-BETA-LYASE-RXN (CYSTATHIONINE_BETA_LYASE_RXN_p)
   H2O + L-cystathionine => Pyruvate + ammonium + HOMO-CYS_p  (plastid)
   Genes: GLYMA.03G129700 or GLYMA.02G299900 or GLYMA.19G132000

116. HOMOCYSMETB12_RXN_p
   5-METHYL-THF_p + HOMO-CYS_p => Tetrahydrofolate + L-Methionine  (plastid)

117. ACETOLACTSYN-RXN (ACETOLACTSYN_RXN_p)
   H+ + 2 Pyruvate => CARBON-DIOXIDE_p + (S)-2-acetolactate  (plastid)
   Genes: GLYMA.01G070700 or GLYMA.04G196100 or GLYMA.06G169700 or GLYMA.08G126100 or GLYMA.13G241000 or GLYMA.05G167700 or GLYMA.15G072500

118. ketol-acid reductoisomerase (ACETOLACTREDUCTOISOM_RXN_p)
   NADPH + H+ + (S)-2-acetolactate => NADP + (R)-2,3-dihydroxy-3-methylbutanoate  (plastid)
   Genes: GLYMA.06G283200 or GLYMA.12G210000 or GLYMA.13G291300 or GLYMA.12G122900 or GLYMA.04G181400

119. DIHYDROXYISOVALDEHYDRAT-RXN (DIHYDROXYISOVALDEHYDRAT_RXN_p)
   (R)-2,3-dihydroxy-3-methylbutanoate => 3-methyl-2-oxobutanoate + H2O  (plastid)
   Genes: GLYMA.13G207900

120. RXN0-5224 (RXN0_5224_p)
   H+ + hydrogen carbonate <=> CARBON-DIOXIDE_p + H2O  (plastid)

121. 2-aceto-2-hydroxy-butyrate synthase (ACETOOHBUTSYN_RXN_p)
   H+ + 2-oxobutanoate + Pyruvate => CARBON-DIOXIDE_p + (S)-2-aceto-2-hydroxybutanoate  (plastid)

122. ACETOOHBUTREDUCTOISOM-RXN (ACETOOHBUTREDUCTOISOM_RXN_p)
   NADPH + H+ + (S)-2-aceto-2-hydroxybutanoate => NADP + (R)-2,3-dihydroxy-3-methylpentanoate  (plastid)

123. 2,3-Dihydroxy-3-methylvalerate dehydratase (DIHYDROXYMETVALDEHYDRAT_RXN_p)
   (R)-2,3-dihydroxy-3-methylpentanoate => H2O + (S)-3-methyl-2-oxopentanoate  (plastid)

124. 4-hydroxy-tetrahydrodipicolinate synthase (DIHYDRODIPICSYN_RXN_p)
   Pyruvate + L-aspartate-semialdehyde => H+ + 2 H2O + 2-3-DIHYDRODIPICOLINATE_p  (plastid)
   Genes: GLYMA.18G221700 or GLYMA.03G022300 or GLYMA.09G268200 or GM-DAPA

125. DXS-RXN (DXS_RXN_p)
   H+ + D-glyceraldehyde 3-phosphate + Pyruvate => CARBON-DIOXIDE_p + 1-deoxy-D-xylulose 5-phosphate  (plastid)
   Genes: GLYMA.04G069600 or GLYMA.17G066500 or GLYMA.18G148700 or GLYMA.08G277100 or GLYMA.13G213500 or GLYMA.13G093900 or GLYMA.08G277000 or GLYMA.09G200500 or GLYMA.07G252600 or GLYMA.14G135000 or GLYMA.15G099300 or GLYMA.06G071300 or GLYMA.17G021800

126. DXPREDISOM-RXN (DXPREDISOM_RXN_p)
   NADPH + H+ + 1-deoxy-D-xylulose 5-phosphate => NADP + 2-C-methyl-D-erythritol 4-phosphate  (plastid)
   Genes: GLYMA.17G066500 or GLYMA.13G093900 or GLYMA.16G089000 or GLYMA.05G037500 or GLYMA.17G089600

127. 2.7.7.60-RXN (2_7_7_60_RXN_p)
   H+ + 2-C-methyl-D-erythritol 4-phosphate + CTP => 4-(cytidine 5'-diphospho)-2-C-methyl-D-erythritol + diphosphate  (plastid)
   Genes: GLYMA.17G002400

128. 2.7.1.148-RXN (2_7_1_148_RXN_p)
   4-(cytidine 5'-diphospho)-2-C-methyl-D-erythritol + ATP => H+ + ADP + 2-phospho-4-(cytidine 5'-diphospho)-2-C-methyl-D-erythritol  (plastid)
   Genes: GLYMA.17G179800 or GLYMA.20G046800 or GLYMA.13G072700

129. RXN0-302 (RXN0_302_p)
   2-phospho-4-(cytidine 5'-diphospho)-2-C-methyl-D-erythritol => CMP + 2-C-methyl-D-erythritol-2,4-cyclodiphosphate  (plastid)
   Genes: GLYMA.12G139900 or GLYMA.11G021400

130. RXN0-882 (RXN0_882_p)
   2 a reduced ferredoxin + H+ + 2-C-methyl-D-erythritol-2,4-cyclodiphosphate => 2 an oxidized ferredoxin + H2O + 1-hydroxy-2-methyl-2-(E)-butenyl 4-diphosphate  (plastid)
   Genes: GLYMA.13G326400 or GLYMA.12G173200

131. ISPH2-RXN (ISPH2_RXN_NADP_p)
   NADPH + H+ + 1-hydroxy-2-methyl-2-(E)-butenyl 4-diphosphate => NADP + H2O + DELTA3-ISOPENTENYL-PP_p  (plastid)
   Genes: GLYMA.12G046000 or GLYMA.11G120900

132. FARNESYLTRANSTRANSFERASE-RXN (FARNESYLTRANSTRANSFERASE_RXN_p)
   DELTA3-ISOPENTENYL-PP_p + (2E,6E)-farnesyl diphosphate => diphosphate + geranylgeranyl diphosphate  (plastid)
   Genes: GLYMA.16G141700 or GLYMA.01G178300 or GLYMA.13G326600 or GLYMA.02G059000 or GLYMA.11G063900 or GLYMA.19G144800 or GLYMA.14G023000 or GLYMA.13G262200 or GLYMA.15G243100 or GLYMA.08G093400

133. RXN-7658 (RXN_7658_p)
   NADPH + H+ + geranylgeranyl diphosphate => NADP + dihydrogeranylgeranyl-PP  (plastid)

134. RXN-7659 (RXN_7659_p)
   NADPH + H+ + dihydrogeranylgeranyl-PP => NADP + tetrahydrogeranylgeranyl-PP  (plastid)

135. RXN-7660 (RXN_7660_p)
   NADPH + H+ + tetrahydrogeranylgeranyl-PP => NADP + phytyl diphosphate  (plastid)

136. RXN-7674 (RXN_7674_p)
   H+ + phytyl diphosphate + chlorophyllide b => diphosphate + CHLOROPHYLL-B_p  (plastid)

137. RXN-7678 (RXN_7678_NADP_p)
   NADPH + CHLOROPHYLL-B_p => NADP + 71-hydroxychlorophyll a  (plastid)
   Genes: GLYMA.15G215900 or GLYMA.07G085700 or GLYMA.09G191200

138. RXN-7679 (RXN_7679_p)
   2 a reduced ferredoxin + 2 H+ + 71-hydroxychlorophyll a => 2 an oxidized ferredoxin + H2O + CHLOROPHYLL-A_p  (plastid)
   Genes: GLYMA.10G128400 or GLYMA.20G079900

139. RXN1F-66 (RXN1F_66_p)
   H+ + phytyl diphosphate + chlorophyllide a <=> diphosphate + CHLOROPHYLL-A_p  (plastid)
   Genes: GLYMA.16G098000 or GLYMA.18G203400 or GLYMA.07G152300 or GLYMA.16G098300

140. 1.18.1.2-RXN (1_18_1_2_RXN_p)
   2 a reduced ferredoxin + H+ + NADP <=> NADPH + 2 an oxidized ferredoxin  (plastid)
   Genes: GLYMA.01G165700 or GLYMA.09G024100 or GLYMA.15G130100 or GLYMA.11G077600 or GLYMA.16G127300 or GLYMA.02G047600

141. RXN490_3650_p
   an oxidized ferredoxin + a reduced plastocyanin + Photon => a reduced ferredoxin + an oxidized plastocyanin  (plastid)
   Genes: GLYMA.09G087700 or GLYMA.19G260600 or GLYMA.11G181100 or GLYMA.13G088500 or GLYMA.12G092000 or GLYMA.15G194300 or GLYMA.04G112800 or GLYMA.03G261500 or GLYMA.06G321900 or GLYMA.07G049000 or GLYMA.16G017600 or GLYMA.06G150300 or GLYMA.04G215800 or GLYMA.09G090100 or GLYMA.18G155300 or GLYMA.05G022900 or GLYMA.18G241700 or GLYMA.07G143800 or GLYMA.U016600 or GLYMA.09G144500 or GLYMA.06G224500 or GLYMA.09G250800

142. PLASTOQUINOL__PLASTOCYANIN_REDUCTASE_RXN_p
   2 H+ + PLASTOQUINOL-1_p + 2 an oxidized plastocyanin => a plastoquinone + 4 Pumped-PROTON_p + 2 a reduced plastocyanin  (plastid)
   Genes: GLYMA.01G058600 or GLYMA.12G199400 or GLYMA.13G302900

143. Ferredoxin Plastoquinone Reductase (Ferredoxin_Plastoquinone_Reductase_p)
   2 a reduced ferredoxin + 2 H+ + a plastoquinone => 2 an oxidized ferredoxin + PLASTOQUINOL-1_p  (plastid)

144. Mehler_Reaction_p
   2 PLASTOQUINOL-1_p + oxygen => 2 H2O + 2 a plastoquinone  (plastid)

145. NADPH_Dehydrogenase_p
   2 a reduced ferredoxin + 6 H+ + a plastoquinone => 2 an oxidized ferredoxin + PLASTOQUINOL-1_p + 4 Pumped-PROTON_p  (plastid)

146. Plastoquinol_Oxidase_p
   2 PLASTOQUINOL-1_p + oxygen => 2 H2O + 2 a plastoquinone  (plastid)

147. PSII-RXN (PSII_RXN_p)
   2 H2O + 2 a plastoquinone + 4 Photon => 2 PLASTOQUINOL-1_p + oxygen  (plastid)
   Genes: GLYMA.17G262400 or GLYMA.19G227400 or GLYMA.04G014500 or GLYMA.06G073600 or GLYMA.07G148400 or GLYMA.14G224100 or GLYMA.06G055500 or GLYMA.15G174200 or GLYMA.04G055300 or GLYMA.19G093600 or GLYMA.03G123100 or GLYMA.03G230300 or GLYMA.06G014500 or GLYMA.09G073900 or GLYMA.06G122400 or GLYMA.09G067700 or GLYMA.19G126700 or GLYMA.04G241000 or GLYMA.04G072300 or GLYMA.13G028200 or GLYMA.11G162200 or GLYMA.04G095000 or GLYMA.05G073600 or GLYMA.08G281300 or GLYMA.06G217900 or GLYMA.01G153500

148. Plastidial ATP Synthase (Plastidial_ATP_Synthase_p)
   3 phosphate + 3 ADP + 14 Pumped-PROTON_p => 11 H+ + 3 H2O + 3 ATP  (plastid)

149. FERREDOXIN--NITRITE-REDUCTASE-RXN (FERREDOXIN__NITRITE_REDUCTASE_RXN_p)
   6 a reduced ferredoxin + 8 H+ + Nitrite => 6 an oxidized ferredoxin + 2 H2O + ammonium  (plastid)
   Genes: GLYMA.02G132100 or GLYMA.07G212800

150. Linolenoyl_ACP_desaturase_p
   2 a reduced ferredoxin + 2 H+ + oxygen + Linoleoyl-ACPs_p => 2 an oxidized ferredoxin + 2 H2O + Linolenoyl-ACPs_p  (plastid)

151. Alpha-Linolenoyl-ACP-hydrolase (Alpha_Linolenoyl_ACP_hydrolase_p)
   H2O + Linolenoyl-ACPs_p => H+ + a holo-[acyl-carrier protein] + Alpha-linolenate  (plastid)

152. MALONYL-COA-ACP-TRANSACYL-RXN (MALONYL_COA_ACP_TRANSACYL_RXN_p)
   a holo-[acyl-carrier protein] + malonyl-CoA => coenzyme A + a malonyl-[acp]  (plastid)
   Genes: GLYMA.03G110900 or GLYMA.18G057700 or GLYMA.11G164500